Primary bile acid biosynthesis in Lentilactobacillus parabuchneri
Subsystem of Lactobacillus parabuchneri strain FAM21834 (Tjmoutinho/Lactobacillus), a genome-scale metabolic model of Lentilactobacillus parabuchneri. It holds 8 reactions and 7 genes.
The model file names no subsystems; reactions are grouped by the subsystem or pathway that their identifiers have in BiGG, VMH, KEGG or MetaCyc, so a group may be only a fragment of its pathway.

reaction | equation | compartment | EC | gene rule | PMID
rxn02796_c: chenodeoxycholoyltaurine amidohydrolase | H2O + Taurochenodeoxycholate <=> Taurine + Chenodiol | cytosol | 3.5.1.24, 3.5.1.74 | 152331_._20_._peg_._2397 or 152331_._20_._peg_._75 | -
rxn02015_c: Taurocholate amidohydrolase | H2O + Taurocholate <=> Taurine + Cholate | cytosol | 3.5.1.24 | 152331_._20_._peg_._2397 or 152331_._20_._peg_._75 | -
rxn04068_c: Glycocholate amidohydrolase | H2O + Glycocholate <=> Glycine + Cholate | cytosol | 3.5.1.24 | 152331_._20_._peg_._2397 or 152331_._20_._peg_._75 | -
rxn02795_c: Glycochenodeoxycholate amidohydrolase | H2O + Glycochenodeoxycholate <=> Glycine + Chenodiol | cytosol | 3.5.1.24 | 152331_._20_._peg_._2397 or 152331_._20_._peg_._75 | -
rxn02639_c: 3alpha,7alpha,12alpha-trihydroxy-5beta-cholanoyl-CoA:propanoyl-CoA C-acyltransferase | Propionyl-CoA + Choloyl-CoA <=> CoA + 3alpha,7alpha,12alpha-Trihydroxy-5beta-24-oxocholestanoyl-CoA | cytosol | 2.3.1.176 | 152331_._20_._peg_._1271 or 152331_._20_._peg_._286 | -
rxn03289_c: 3alpha,7alpha,12alpha,24-tetrahydroxy-5beta-cholestanoyl-CoA:NAD+ oxidoreductase | NAD + 3alpha,7alpha,12alpha,24-Tetrahydroxy-5beta-cholestanoyl-CoA <=> NADH + H+ + 3alpha,7alpha,12alpha-Trihydroxy-5beta-24-oxocholestanoyl-CoA | cytosol | 1.1.1.35 | 152331_._20_._peg_._1135 or 152331_._20_._peg_._1887 or 152331_._20_._peg_._911 | -
rxn03287_c: 3alpha,7alpha,24-trihydroxy-5beta-cholestanoyl-CoA:NAD+ oxidoreductase | NAD + 3alpha,7alpha,24-Trihydroxy-5beta-cholestanoyl-CoA <=> NADH + H+ + 3alpha,7alpha-Dihydroxy-5beta-24-oxocholestanoyl-CoA | cytosol | 1.1.1.35 | 152331_._20_._peg_._1135 or 152331_._20_._peg_._1887 or 152331_._20_._peg_._911 | -
rxn14138_c: Propanoyl-CoA:acetyl-CoA C-acyltransferase | Propionyl-CoA + Chenodeoxycholoyl-CoA <=> CoA + 3alpha,7alpha-Dihydroxy-5beta-24-oxocholestanoyl-CoA | cytosol | 2.3.1.176 | 152331_._20_._peg_._1271 or 152331_._20_._peg_._286 | -